Reactions with no subsystem in an organism or community that the file does not name (part 1 of 2)
Subsystem of Streptococcus_29 (cgj-tang/MAMBO_MCMC_run), a genome-scale metabolic model of an organism or community that the file does not name. It holds 276 reactions and 181 genes.

1. aminopeptidase
   H2O + H+ + met-L-ala-L <-> L-Alanine + L-Methionine  (cytosol_0)
   Genes: (kb|g.1090.peg.1265) or (kb|g.1090.peg.935)

2. aminopeptidase
   H2O + ala-L-Thr-L <-> L-Alanine + L-Threonine  (cytosol_0)
   Genes: (kb|g.1090.peg.1265) or (kb|g.1090.peg.935)

3. aminopeptidase
   H2O + ala-L-glu-L <-> L-Glutamate + L-Alanine  (cytosol_0)
   Genes: (kb|g.1090.peg.1265) or (kb|g.1090.peg.935)

4. aminopeptidase
   H2O + gly-glu-L <-> L-Glutamate + Glycine  (cytosol_0)
   Genes: (kb|g.1090.peg.1265) or (kb|g.1090.peg.935)

5. 4-Hydroxy-L-glutamate:2-oxoglutarate aminotransferase, EC 2.6.1.23
   2-Oxoglutarate + 4-Hydroxy-L-glutamate <-> L-Glutamate + 4-Hydroxy-2-oxoglutarate  (cytosol_0)
   Genes: (kb|g.1090.peg.1076) or (kb|g.1090.peg.704)

6. 10-Formyltetrahydrofolate:L-glutamate ligase (ADP-forming), EC 6.3.2.12, 6.3.2.17
   ATP + L-Glutamate + 10-Formyltetrahydrofolate -> ADP + Phosphate + H+ + 10-Formyl-THF-L-glutamate  (cytosol_0)
   Genes: ((kb|g.1090.peg.1338) or (kb|g.1090.peg.1182)) and ((kb|g.1090.peg.1338) or (kb|g.1090.peg.1182))

7. GramPositiveBiomass auto biomass
   37.16 H2O + 41.2914 ATP + 0.00793966 NAD + 0.00793966 NADP + 0.00793966 CoA + 0.00793966 FAD + 0.00793966 Pyridoxal phosphate + 0.00793966 S-Adenosyl-L-methionine + 0.261005 L-Glutamate + 0.00793966 Heme + 0.00793966 Mn2+ + 0.409331 Glycine + 0.00793966 Zn2+ + 0.267561 L-Alanine + 0.0424026 GTP + 0.323695 L-Lysine + 0.148326 L-Aspartate + 0.00793966 GSH + 0.00793966 Sulfate + 0.193398 L-Arginine + 0.0261242 CTP + 0.261005 L-Glutamine + 0.216753 L-Serine + 0.00793966 TPP + 0.00793966 Cu2+ + 0.113498 L-Methionine + 0.0282247 UTP + 0.00793966 Ca2+ + 0.0544956 L-Tryptophan + 0.176189 L-Phenylalanine + 0.11104 L-Tyrosine + 0.056954 L-Cysteine + 0.00793966 Tetrahydrofolate + 0.00793966 Cl- + 0.34746 L-Leucine + 0.0161313 dATP + 0.00793966 Putrescine + 0.0819482 L-Histidine + 0.161028 L-Proline + 0.148326 L-Asparagine + 0.00793966 Co2+ + 0.307716 L-Valine + 0.186842 L-Threonine + 0.00793966 Calomide + 0.00793966 10-Formyltetrahydrofolate + 0.00793966 K+ + 0.00793966 Riboflavin + 0.0107449 dGTP + 0.00793966 Mg + 0.00793966 Spermidine + 0.270429 L-Isoleucine + 0.00793966 5-Methyltetrahydrofolate + 0.0107449 dCTP + 0.0161313 TTP + 0.00793966 Siroheme + 0.00180606 Bactoprenyl diphosphate + 0.00793966 Fe2+ + 0.00793966 fe3 + 0.00180606 tcam + 0.00793966 ACP + 0.00793966 2-Demethylmenaquinone 8 + 0.00793966 Menaquinone 8 + 0.00858713 phosphatidylethanolamine dioctadecanoyl + 0.00858713 Phosphatidylglycerol dioctadecanoyl + 0.00793966 Ubiquinone-8 + 0.00180606 Peptidoglycan polymer (n subunits) + 0.00180606 glycerol teichoic acid (n=45), linked, unsubstituted + 0.00180606 glycerol teichoic acid (n=45), linked, D-ala substituted + 0.00180606 glycerol teichoic acid (n=45), linked, glucose substituted + 0.00858713 Diisoheptadecanoylphosphatidylethanolamine + 0.00858713 Dianteisoheptadecanoylphosphatidylethanolamine + 0.00858713 Diisoheptadecanoylphosphatidylglycerol + 0.00858713 Dianteisoheptadecanoylphosphatidylglycerol + 0.00180606 Stearoyllipoteichoic acid (n=24), linked, unsubstituted + 0.00180606 Isoheptadecanoyllipoteichoic acid (n=24), linked, unsubstituted + 0.00180606 Anteisoheptadecanoyllipoteichoic acid (n=24), linked, unsubstituted + 0.00180606 Stearoyllipoteichoic acid (n=24), linked, glucose substituted + 0.00180606 Isoheptadecanoyllipoteichoic acid (n=24), linked, glucose substituted + 0.00180606 Anteisoheptadecanoyllipoteichoic acid (n=24), linked, glucose substituted + 0.00180606 Stearoyllipoteichoic acid (n=24), linked, N-acetyl-D-glucosamine + 0.00180606 Isoheptadecanoyllipoteichoic acid (n=24), linked, N-acetyl-D-glucosamine + 0.00180606 Anteisoheptadecanoyllipoteichoic acid (n=24), linked, N-acetyl-D-glucosamine + 0.00180606 Stearoyllipoteichoic acid (n=24), linked, D-alanine substituted + 0.00180606 Isoheptadecanoyllipoteichoic acid (n=24), linked, D-alanine substituted + 0.00180606 Anteisoheptadecanoyllipoteichoic acid (n=24), linked, D-alanine substituted + 0.00858713 Stearoylcardiolipin (B. subtilis) + 0.00858713 Isoheptadecanoylcardiolipin (B. subtilis) + 0.00858713 Anteisoheptadecanoylcardiolipin (B. subtilis) + Protein biosynthesis + DNA replication + RNA transcription -> 41.257 ADP + 41.2491 Phosphate + 0.184899 PPi + 41.257 H+ + 0.00793966 Dimethylbenzimidazole + 0.00793966 Cobinamide + Biomass + 0.00793966 apo-ACP + 0.00722423 Peptidoglycan polymer (n-1 subunits)  (cytosol_0)

8. Peptidoglycan subunit synthesis
   Undecaprenyl-diphospho-N-acetylmuramoyl--N-acetylglucosamine-L-ala-D-glu-meso-2-6-diaminopimeloyl-D-ala-D-ala + Peptidoglycan polymer (n-1 subunits) <-> Bactoprenyl diphosphate + Peptidoglycan polymer (n subunits)  (cytosol_0)
   Genes: (kb|g.1090.peg.1760) or (kb|g.1090.peg.489) or (kb|g.1090.peg.404)

9. Teichoic acid (glucose substituted) export, EC 3.6.3.40
   Prenol-45n teichoic acid-glucose substituted + Peptidoglycan polymer (n-1 subunits) -> Undecaprenylphosphate + glycerol teichoic acid (n=45), linked, glucose substituted  (cytosol_0)
   Genes: unknown gene

10. Teichoic acid (D-alanine substituted) export, EC 3.6.3.40
   Prenol-45n teichoic acid-alanine substituted + Peptidoglycan polymer (n-1 subunits) -> Undecaprenylphosphate + glycerol teichoic acid (n=45), linked, D-ala substituted  (cytosol_0)
   Genes: unknown gene

11. Teichoic acid (unsubstituted) export, EC 3.6.3.40
   Prenol-45n teichoic acid + Peptidoglycan polymer (n-1 subunits) -> Undecaprenylphosphate + glycerol teichoic acid (n=45), linked, unsubstituted  (cytosol_0)
   Genes: unknown gene

12. aminopeptidase, EC 3.4.13.18
   H2O + gly-asp-L <-> Glycine + L-Aspartate  (cytosol_0)
   Genes: (kb|g.1090.peg.1265) or (kb|g.1090.peg.935)

13. Gly-Cys aminopeptidase, EC 3.4.11.2
   H2O + Gly-Cys <-> Glycine + L-Cysteine  (cytosol_0)
   Genes: (kb|g.1090.peg.1265) or (kb|g.1090.peg.935)

14. aminopeptidase
   H2O + gly-asn-L <-> Glycine + L-Asparagine  (cytosol_0)
   Genes: (kb|g.1090.peg.1265) or (kb|g.1090.peg.935)

15. Gly-Leu aminopeptidase, EC 3.4.11.2
   H2O + Gly-Leu <-> Glycine + L-Leucine  (cytosol_0)
   Genes: (kb|g.1090.peg.1265) or (kb|g.1090.peg.935)

16. aminopeptidase, EC 3.4.13.18
   H2O + L-alanylglycine <-> Glycine + L-Alanine  (cytosol_0)
   Genes: (kb|g.1090.peg.1265) or (kb|g.1090.peg.935)

17. aminopeptidase, EC 3.4.13.18
   H2O + Gly-Gln <-> Glycine + L-Glutamine  (cytosol_0)
   Genes: (kb|g.1090.peg.1265) or (kb|g.1090.peg.935)

18. Gly-Phe aminopeptidase, EC 3.4.11.2
   H2O + Gly-Phe <-> Glycine + L-Phenylalanine  (cytosol_0)
   Genes: (kb|g.1090.peg.1265) or (kb|g.1090.peg.935)

19. Gly-Try aminopeptidase, EC 3.4.11.2
   H2O + Gly-Tyr <-> Glycine + L-Tyrosine  (cytosol_0)
   Genes: (kb|g.1090.peg.1265) or (kb|g.1090.peg.935)

20. aminopeptidase, EC 3.4.13.18
   H2O + Gly-Met <-> Glycine + L-Methionine  (cytosol_0)
   Genes: (kb|g.1090.peg.1265) or (kb|g.1090.peg.935)

21. thiazole phosphate synthesis
   ATP + L-Tyrosine + L-Cysteine + 1-deoxy-D-xylulose5-phosphate -> H2O + CO2 + PPi + AMP + L-Alanine + 4-Methyl-5--2-phosphoethyl-thiazole + 4-Hydroxy-benzylalcohol  (cytosol_0)
   Genes: unknown genes and ((kb|g.1090.peg.972) or (kb|g.1090.peg.81)) and unknown genes and (kb|g.1090.peg.259)

22. aminopeptidase, EC 3.4.13.18
   H2O + ala-L-asp-L <-> L-Alanine + L-Aspartate  (cytosol_0)
   Genes: (kb|g.1090.peg.1265) or (kb|g.1090.peg.935)

23. aminopeptidase, EC 3.4.13.18
   H2O + Ala-His <-> L-Alanine + L-Histidine  (cytosol_0)
   Genes: (kb|g.1090.peg.1265) or (kb|g.1090.peg.935)

24. aminopeptidase, EC 3.4.13.18
   H2O + Ala-Gln <-> L-Alanine + L-Glutamine  (cytosol_0)
   Genes: (kb|g.1090.peg.1265) or (kb|g.1090.peg.935)

25. O-Succinyl-L-homoserine succinate-lyase (adding cysteine), EC 2.5.1.48
   Succinate + Cystathionine <-> L-Cysteine + O-Succinyl-L-homoserine  (cytosol_0)
   Genes: kb|g.1090.peg.284

26. Lactose galactohydrolase, EC 3.2.1.108, 3.2.1.23
   H2O + LACT <-> D-Glucose + Galactose  (cytosol_0)
   Genes: (kb|g.1090.peg.1878) or (kb|g.1090.peg.496) or (kb|g.1090.peg.276) or (kb|g.1090.peg.1035)

27. beta-glucosidase (methyl-alpha-D-glucoside), EC 3.2.1.21
   H2O + alpha-Methyl-D-glucoside <-> D-Glucose + Methanol  (cytosol_0)
   Genes: kb|g.1090.peg.611

28. beta-glucosidase, EC 3.2.1.21
   H2O + beta-Methylglucoside <-> D-Glucose + Methanol  (cytosol_0)
   Genes: kb|g.1090.peg.611

29. NCAIR synthetase and NCAIR mutase
   ATP + H2CO3 + AIR <-> ADP + Phosphate + H+ + 5'-Phosphoribosyl-4-carboxy-5-aminoimidazole  (cytosol_0)
   Genes: (kb|g.1090.peg.1584) and (kb|g.1090.peg.1116)

30. diacylglycerol kinase (n-C16:0), EC 2.7.1.107
   ATP + 1,2-Diacyl-sn-glycerol dihexadecanoyl <-> ADP + 1,2-dihexadecanoyl-sn-glycerol 3-phosphate  (cytosol_0)
   Genes: kb|g.1090.peg.2067

31. CDP-diacylglycerol synthetase (n-C16:0), EC 2.7.7.41
   CTP + 1,2-dihexadecanoyl-sn-glycerol 3-phosphate <-> PPi + CDP-1,2-dihexadecanoylglycerol  (cytosol_0)
   Genes: kb|g.1090.peg.188

32. Phosphatidylglycerol synthase (n-C16:0), EC 2.7.8.5
   Glycerol-3-phosphate + CDP-1,2-dihexadecanoylglycerol <-> CMP + Phosphatidylglycerophosphate dihexadecanoyl  (cytosol_0)
   Genes: kb|g.1090.peg.1128

33. phosphatidylglycerol phosphate phosphatase (n-C16:0), EC 3.1.3.27
   H2O + Phosphatidylglycerophosphate dihexadecanoyl -> Phosphate + H+ + Phosphatidylglycerol dihexadecanoyl  (cytosol_0)
   Genes: kb|g.1090.peg.317

34. palmitoyl-cardiolipin synthase
   2 Phosphatidylglycerol dihexadecanoyl <-> Glycerol + Palmitoylcardiolipin (B. subtilis)  (cytosol_0)
   Genes: kb|g.1090.peg.1459

35. isopentadecanoyl-cardiolipin synthase
   2 Diisopentadecanoylphosphatidylglycerol <-> Glycerol + Isopentadecanoylcardiolipin (B. subtilis)  (cytosol_0)
   Genes: kb|g.1090.peg.1459

36. isoheptadecanoyl-cardiolipin synthase
   2 Diisoheptadecanoylphosphatidylglycerol <-> Glycerol + Isoheptadecanoylcardiolipin (B. subtilis)  (cytosol_0)
   Genes: kb|g.1090.peg.1459

37. anteisoheptadecanoyl-cardiolipin synthase
   2 Dianteisoheptadecanoylphosphatidylglycerol <-> Glycerol + Anteisoheptadecanoylcardiolipin (B. subtilis)  (cytosol_0)
   Genes: kb|g.1090.peg.1459

38. anteisopentadecanoyl-cardiolipin synthase
   2 Dianteisopentadecanoylphosphatidylglycerol <-> Glycerol + Anteisopentadecanoylcardiolipin (B. subtilis)  (cytosol_0)
   Genes: kb|g.1090.peg.1459

39. myristoyl-cardiolipin synthase
   2 Phosphatidylglycerol ditetradecanoyl <-> Glycerol + Myristoylcardiolipin (B. subtilis)  (cytosol_0)
   Genes: kb|g.1090.peg.1459

40. isohexadecanoyl-cardiolipin synthase
   2 Diisohexadecanoylphosphatidylglycerol <-> Glycerol + Isohexadecanoylcardiolipin (B. subtilis)  (cytosol_0)
   Genes: kb|g.1090.peg.1459

41. isotetradecanoyl-cardiolipin synthase
   2 Diisotetradecanoylphosphatidylglycerol <-> Glycerol + Isotetradecanoylcardiolipin (B. subtilis)  (cytosol_0)
   Genes: kb|g.1090.peg.1459

42. stearoyl-cardiolipin synthase
   2 Phosphatidylglycerol dioctadecanoyl <-> Glycerol + Stearoylcardiolipin (B. subtilis)  (cytosol_0)
   Genes: kb|g.1090.peg.1459

43. 3-Oxooctodecanoyl-ACP:malonyl-[acyl-carrier-protein] C-acyltransferase (decarboxylating), EC 2.3.1.0
   H+ + hexadecanoyl-acp + Malonyl-acyl-carrierprotein- -> CO2 + ACP + 3-Oxooctodecanoyl-ACP  (cytosol_0)
   Genes: (kb|g.1090.peg.536) and (kb|g.1090.peg.698)

44. 2-methylpropionyl-CoA:[acyl-carrier-protein] transferase, EC 2.3.1.0
   Isobutyryl-CoA + ACP <-> CoA + isobutyryl-ACP  (cytosol_0)
   Genes: kb|g.1090.peg.458

45. 2-methylpropionyl-ACP:malonyl-[acyl-carrier-protein] C-acyltransferase (decarboxylating), EC 2.3.1.0
   H+ + Malonyl-acyl-carrierprotein- + isobutyryl-ACP -> CO2 + ACP + 4-methyl-3-oxo-pentanoyl-ACP  (cytosol_0)
   Genes: (kb|g.1090.peg.536) and (kb|g.1090.peg.698)

46. 13-methyl-tetra-decanoyl-ACP:[acyl-carrier-protein] transferase, EC 2.3.1.0
   CoA + 13-methyl-tetra-decanoyl-ACP <-> fa3coa + ACP  (cytosol_0)
   Genes: kb|g.1090.peg.458

47. isopentadecanoyl-1-acylglycerol-3-phosphate O-acyltransferase, EC 2.3.1.51
   fa3coa + 1-isopentadecanoyl-sn-glycerol 3-phosphate -> CoA + 1,2-diisopentadecanoyl-sn-glycerol 3-phosphate  (cytosol_0)
   Genes: kb|g.1090.peg.1045

48. isopentadecanoyl-Diacylglycerol kinase, EC 2.7.1.107
   ATP + 1,2-Diisopentadecanoyl-sn-glycerol <-> ADP + 1,2-diisopentadecanoyl-sn-glycerol 3-phosphate  (cytosol_0)
   Genes: kb|g.1090.peg.2067

49. isopentadecanoyl-phosphatidate cytidylyltransferase, EC 2.7.7.41
   CTP + 1,2-diisopentadecanoyl-sn-glycerol 3-phosphate <-> PPi + CDP-1,2-diisopentadecanoylglycerol  (cytosol_0)
   Genes: kb|g.1090.peg.188

50. isopentadecanoyl-CDPdiacylglycerol:sn-glycerol-3-phosphate 3-phosphatidyltransferase, EC 2.7.8.5
   Glycerol-3-phosphate + CDP-1,2-diisopentadecanoylglycerol <-> CMP + Diisopentadecanoylphosphatidylglycerophosphate  (cytosol_0)
   Genes: kb|g.1090.peg.1128

51. isopentadecanoyl-Phosphatidylglycerophosphate phosphohydrolase, EC 3.1.3.27
   H2O + Diisopentadecanoylphosphatidylglycerophosphate -> Phosphate + H+ + Diisopentadecanoylphosphatidylglycerol  (cytosol_0)
   Genes: kb|g.1090.peg.317

52. isopentadecanoyl-glycerol-3-phosphate O-acyltransferase, EC 2.3.1.15
   Glycerol-3-phosphate + fa3coa -> CoA + 1-isopentadecanoyl-sn-glycerol 3-phosphate  (cytosol_0)
   Genes: (kb|g.1090.peg.1928) and (kb|g.1090.peg.1986)

53. 14-methyl-hexa-decanoyl-ACP:[acyl-carrier-protein] transferase, EC 2.3.1.0
   CoA + 14-methyl-hexa-decanoyl-ACP <-> fa12coa + ACP  (cytosol_0)
   Genes: kb|g.1090.peg.458

54. anteisoheptadecanoyl-1-acylglycerol-3-phosphate O-acyltransferase, EC 2.3.1.51
   fa12coa + 1-anteisoheptadecanoyl-sn-glycerol 3-phosphate -> CoA + 1,2-dianteisoheptadecanoyl-sn-glycerol 3-phosphate  (cytosol_0)
   Genes: kb|g.1090.peg.1045

55. anteisoheptadecanoyl-phosphatidate cytidylyltransferase, EC 2.7.7.41
   CTP + 1,2-dianteisoheptadecanoyl-sn-glycerol 3-phosphate <-> PPi + CDP-1,2-dianteisoheptadecanoylglycerol  (cytosol_0)
   Genes: kb|g.1090.peg.188

56. anteisoheptadecanoyl-CDPdiacylglycerol:sn-glycerol-3-phosphate 3-phosphatidyltransferase, EC 2.7.8.5
   Glycerol-3-phosphate + CDP-1,2-dianteisoheptadecanoylglycerol <-> CMP + Dianteisoheptadecanoylphosphatidylglycerophosphate  (cytosol_0)
   Genes: kb|g.1090.peg.1128

57. anteisoheptadecanoyl-Phosphatidylglycerophosphate phosphohydrolase, EC 3.1.3.27
   H2O + Dianteisoheptadecanoylphosphatidylglycerophosphate -> Phosphate + H+ + Dianteisoheptadecanoylphosphatidylglycerol  (cytosol_0)
   Genes: kb|g.1090.peg.317

58. anteisoheptadecanoyl-CDPdiacylglycerol-serine O-phosphatidyltransferase, EC 2.7.8.8
   L-Serine + CDP-1,2-dianteisoheptadecanoylglycerol -> CMP + H+ + Dianteisoheptadecanoylphosphatidylserine  (cytosol_0)
   Genes: unknown gene

59. anteisoheptadecanoyl-phosphatidylserine decarboxylase, EC 4.1.1.65
   2 H+ + Dianteisoheptadecanoylphosphatidylserine -> CO2 + Dianteisoheptadecanoylphosphatidylethanolamine  (cytosol_0)
   Genes: unknown gene

60. anteisoheptadecanoyl-Diacylglycerol kinase, EC 2.7.1.107
   ATP + 1,2-Dianteisoheptadecanoyl-sn-glycerol <-> ADP + 1,2-dianteisoheptadecanoyl-sn-glycerol 3-phosphate  (cytosol_0)
   Genes: kb|g.1090.peg.2067

61. anteisoheptadecanoyl-glycerol-3-phosphate O-acyltransferase, EC 2.3.1.15
   Glycerol-3-phosphate + fa12coa -> CoA + 1-anteisoheptadecanoyl-sn-glycerol 3-phosphate  (cytosol_0)
   Genes: (kb|g.1090.peg.1928) and (kb|g.1090.peg.1986)

62. stearyl-ACP:[acyl-carrier-protein] transferase, EC 2.3.1.3
   CoA + Octodecanoyl-ACP <-> strcoa + ACP  (cytosol_0)
   Genes: kb|g.1090.peg.458

63. stearoyl-1-acylglycerol-3-phosphate O-acyltransferase, EC 2.3.1.51
   strcoa + 1-octadecanoyl-sn-glycerol 3-phosphate -> CoA + 1,2-dioctadecanoyl-sn-glycerol 3-phosphate  (cytosol_0)
   Genes: kb|g.1090.peg.1045

64. CDP-diacylglycerol synthetase (n-C18:0), EC 2.7.7.41
   CTP + 1,2-dioctadecanoyl-sn-glycerol 3-phosphate <-> PPi + CDP-1,2-dioctadecanoylglycerol  (cytosol_0)
   Genes: kb|g.1090.peg.188

65. Phosphatidylglycerol synthase (n-C18:0), EC 2.7.8.5
   Glycerol-3-phosphate + CDP-1,2-dioctadecanoylglycerol <-> CMP + Phosphatidylglycerophosphate dioctadecanoyl  (cytosol_0)
   Genes: kb|g.1090.peg.1128

66. phosphatidylglycerol phosphate phosphatase (n-C18:0), EC 3.1.3.27
   H2O + Phosphatidylglycerophosphate dioctadecanoyl -> Phosphate + H+ + Phosphatidylglycerol dioctadecanoyl  (cytosol_0)
   Genes: kb|g.1090.peg.317

67. diacylglycerol kinase (n-C18:0), EC 2.7.1.107
   ATP + 1,2-Diacyl-sn-glycerol dioctadecanoyl <-> ADP + 1,2-dioctadecanoyl-sn-glycerol 3-phosphate  (cytosol_0)
   Genes: kb|g.1090.peg.2067

68. 3-methylbutanoyl-CoA:[acyl-carrier-protein] transferase, EC 2.3.1.0
   Isovaleryl-CoA + ACP <-> CoA + isovaleryl-ACP  (cytosol_0)
   Genes: kb|g.1090.peg.458

69. 3-methylbutanoyl-ACP:malonyl-[acyl-carrier-protein] C-acyltransferase (decarboxylating), EC 2.3.1.0
   H+ + Malonyl-acyl-carrierprotein- + isovaleryl-ACP -> CO2 + ACP + 5-methyl-3-oxo-hexanoyl-ACP  (cytosol_0)
   Genes: (kb|g.1090.peg.536) and (kb|g.1090.peg.698)

70. 14-methyl-pentadecanoyl-ACP:[acyl-carrier-protein] transferase, EC 2.3.1.0
   CoA + 14-methyl-pentadecanoyl-ACP <-> fa6coa + ACP  (cytosol_0)
   Genes: kb|g.1090.peg.458

71. isohexadecanoyl-1-acylglycerol-3-phosphate O-acyltransferase, EC 2.3.1.51
   fa6coa + 1-isohexadecanoyl-sn-glycerol 3-phosphate -> CoA + 1,2-diisohexadecanoyl-sn-glycerol 3-phosphate  (cytosol_0)
   Genes: kb|g.1090.peg.1045

72. isohexadecanoyl-phosphatidate cytidylyltransferase, EC 2.7.7.41
   CTP + 1,2-diisohexadecanoyl-sn-glycerol 3-phosphate <-> PPi + CDP-1,2-diisohexadecanoylglycerol  (cytosol_0)
   Genes: kb|g.1090.peg.188

73. isohexadecanoyl-CDPdiacylglycerol:sn-glycerol-3-phosphate 3-phosphatidyltransferase, EC 2.7.8.5
   Glycerol-3-phosphate + CDP-1,2-diisohexadecanoylglycerol <-> CMP + Diisohexadecanoylphosphatidylglycerophosphate  (cytosol_0)
   Genes: kb|g.1090.peg.1128

74. isohexadecanoyl-Phosphatidylglycerophosphate phosphohydrolase, EC 3.1.3.27
   H2O + Diisohexadecanoylphosphatidylglycerophosphate -> Phosphate + H+ + Diisohexadecanoylphosphatidylglycerol  (cytosol_0)
   Genes: kb|g.1090.peg.317

75. isohexadecanoyl-Diacylglycerol kinase, EC 2.7.1.107
   ATP + 1,2-Diisohexadecanoyl-sn-glycerol <-> ADP + 1,2-diisohexadecanoyl-sn-glycerol 3-phosphate  (cytosol_0)
   Genes: kb|g.1090.peg.2067

76. isohexadecanoyl-glycerol-3-phosphate O-acyltransferase, EC 2.3.1.15
   Glycerol-3-phosphate + fa6coa -> CoA + 1-isohexadecanoyl-sn-glycerol 3-phosphate  (cytosol_0)
   Genes: (kb|g.1090.peg.1928) and (kb|g.1090.peg.1986)

77. 12-methyl-tridecanoyl-ACP:[acyl-carrier-protein] transferase, EC 2.3.1.0
   CoA + 12-methyl-tridecanoyl-ACP <-> fa1coa + ACP  (cytosol_0)
   Genes: kb|g.1090.peg.458

78. isotetradecanoyl-glycerol-3-phosphate O-acyltransferase, EC 2.3.1.15
   Glycerol-3-phosphate + fa1coa -> CoA + 1-isotetradecanoyl-sn-glycerol 3-phosphate  (cytosol_0)
   Genes: (kb|g.1090.peg.1928) and (kb|g.1090.peg.1986)

79. isotetradecanoyl-1-acylglycerol-3-phosphate O-acyltransferase, EC 2.3.1.51
   fa1coa + 1-isotetradecanoyl-sn-glycerol 3-phosphate -> CoA + 1,2-diisotetradecanoyl-sn-glycerol 3-phosphate  (cytosol_0)
   Genes: kb|g.1090.peg.1045

80. isotetradecanoyl-Diacylglycerol kinase, EC 2.7.1.107
   ATP + 1,2-Diisotetradecanoyl-sn-glycerol <-> ADP + 1,2-diisotetradecanoyl-sn-glycerol 3-phosphate  (cytosol_0)
   Genes: kb|g.1090.peg.2067

81. isotetradecanoyl-phosphatidate cytidylyltransferase, EC 2.7.7.41
   CTP + 1,2-diisotetradecanoyl-sn-glycerol 3-phosphate <-> PPi + CDP-1,2-diisotetradecanoylglycerol  (cytosol_0)
   Genes: kb|g.1090.peg.188

82. isotetradecanoyl-CDPdiacylglycerol:sn-glycerol-3-phosphate 3-phosphatidyltransferase, EC 2.7.8.5
   Glycerol-3-phosphate + CDP-1,2-diisotetradecanoylglycerol <-> CMP + Diisotetradecanoylphosphatidylglycerophosphate  (cytosol_0)
   Genes: kb|g.1090.peg.1128

83. isotetradecanoyl-Phosphatidylglycerophosphate phosphohydrolase, EC 3.1.3.27
   H2O + Diisotetradecanoylphosphatidylglycerophosphate -> Phosphate + H+ + Diisotetradecanoylphosphatidylglycerol  (cytosol_0)
   Genes: kb|g.1090.peg.317

84. 12-methyl-tetra-decanoyl-ACP:[acyl-carrier-protein] transferase, EC 2.3.1.0
   CoA + 12-methyl-tetra-decanoyl-ACP <-> fa4coa + ACP  (cytosol_0)
   Genes: kb|g.1090.peg.458

85. anteisopentadecanoyl-glycerol-3-phosphate O-acyltransferase, EC 2.3.1.15
   Glycerol-3-phosphate + fa4coa -> CoA + 1-anteisopentadecanoyl-sn-glycerol 3-phosphate  (cytosol_0)
   Genes: (kb|g.1090.peg.1928) and (kb|g.1090.peg.1986)

86. anteisopentadecanoyl-1-acylglycerol-3-phosphate O-acyltransferase, EC 2.3.1.51
   fa4coa + 1-anteisopentadecanoyl-sn-glycerol 3-phosphate -> CoA + 1,2-dianteisopentadecanoyl-sn-glycerol 3-phosphate  (cytosol_0)
   Genes: kb|g.1090.peg.1045

87. anteisopentadecanoyl-Diacylglycerol kinase, EC 2.7.1.107
   ATP + 1,2-Dianteisopentadecanoyl-sn-glycerol <-> ADP + 1,2-dianteisopentadecanoyl-sn-glycerol 3-phosphate  (cytosol_0)
   Genes: kb|g.1090.peg.2067

88. anteisopentadecanoyl-phosphatidate cytidylyltransferase, EC 2.7.7.41
   CTP + 1,2-dianteisopentadecanoyl-sn-glycerol 3-phosphate <-> PPi + CDP-1,2-dianteisopentadecanoylglycerol  (cytosol_0)
   Genes: kb|g.1090.peg.188

89. anteisopentadecanoyl-CDPdiacylglycerol:sn-glycerol-3-phosphate 3-phosphatidyltransferase, EC 2.7.8.5
   Glycerol-3-phosphate + CDP-1,2-dianteisopentadecanoylglycerol <-> CMP + Dianteisopentadecanoylphosphatidylglycerophosphate  (cytosol_0)
   Genes: kb|g.1090.peg.1128

90. anteisopentadecanoyl-Phosphatidylglycerophosphate phosphohydrolase, EC 3.1.3.27
   H2O + Dianteisopentadecanoylphosphatidylglycerophosphate -> Phosphate + H+ + Dianteisopentadecanoylphosphatidylglycerol  (cytosol_0)
   Genes: kb|g.1090.peg.317

91. 2-methylbutanoyl-CoA:[acyl-carrier-protein] transferase, EC 2.3.1.0
   2-Methylbutyryl-CoA + ACP <-> CoA + 2-methylbutyryl-ACP  (cytosol_0)
   Genes: kb|g.1090.peg.458

92. 4-methyl-3-oxo-hexanoyl-ACP:malonyl-[acyl-carrier-protein] C-acyltransferase (decarboxylating), EC 2.3.1.0
   H+ + Malonyl-acyl-carrierprotein- + 2-methylbutyryl-ACP -> CO2 + ACP + 4-methyl-3-oxo-hexanoyl-ACP  (cytosol_0)
   Genes: (kb|g.1090.peg.536) and (kb|g.1090.peg.698)

93. tetradecanoyl-ACP:[acyl-carrier-protein] transferase
   CoA + Myristoyl-ACP <-> Myristoyl-CoA + ACP  (cytosol_0)
   Genes: kb|g.1090.peg.458

94. myristoyl-glycerol-3-phosphate O-acyltransferase, EC 2.3.1.15
   Glycerol-3-phosphate + Myristoyl-CoA -> CoA + 1-tetradecanoyl-sn-glycerol 3-phosphate  (cytosol_0)
   Genes: (kb|g.1090.peg.1928) and (kb|g.1090.peg.1986)

95. myristoyl-1-acylglycerol-3-phosphate O-acyltransferase, EC 2.3.1.51
   Myristoyl-CoA + 1-tetradecanoyl-sn-glycerol 3-phosphate -> CoA + 1,2-ditetradecanoyl-sn-glycerol 3-phosphate  (cytosol_0)
   Genes: kb|g.1090.peg.1045

96. diacylglycerol kinase (n-C14:0), EC 2.7.1.107
   ATP + 1,2-Diacyl-sn-glycerol ditetradecanoyl <-> ADP + 1,2-ditetradecanoyl-sn-glycerol 3-phosphate  (cytosol_0)
   Genes: kb|g.1090.peg.2067

97. CDP-diacylglycerol synthetase (n-C14:0), EC 2.7.7.41
   CTP + 1,2-ditetradecanoyl-sn-glycerol 3-phosphate <-> PPi + CDP-1,2-ditetradecanoylglycerol  (cytosol_0)
   Genes: kb|g.1090.peg.188

98. Phosphatidylglycerol synthase (n-C14:0), EC 2.7.8.5
   Glycerol-3-phosphate + CDP-1,2-ditetradecanoylglycerol <-> CMP + Phosphatidylglycerophosphate ditetradecanoyl  (cytosol_0)
   Genes: kb|g.1090.peg.1128

99. phosphatidylglycerol phosphate phosphatase (n-C14:0), EC 3.1.3.27
   H2O + Phosphatidylglycerophosphate ditetradecanoyl -> Phosphate + H+ + Phosphatidylglycerol ditetradecanoyl  (cytosol_0)
   Genes: kb|g.1090.peg.317

100. 1-tetradecanoyl-sn-glycerol 3-phosphate O-acyltransferase (n-C14:0), EC 2.3.1.51
   Myristoyl-ACP + 1-tetradecanoyl-sn-glycerol 3-phosphate -> ACP + 1,2-ditetradecanoyl-sn-glycerol 3-phosphate  (cytosol_0)
   Genes: kb|g.1090.peg.1045

101. 15-methyl-hexa-decanoyl-ACP:[acyl-carrier-protein] transferase, EC 2.3.1.0
   CoA + 15-methyl-hexa-decanoyl-ACP <-> fa11coa + ACP  (cytosol_0)
   Genes: kb|g.1090.peg.458

102. isoheptadecanoyl-1-acylglycerol-3-phosphate O-acyltransferase, EC 2.3.1.51
   fa11coa + 1-isoheptadecanoyl-sn-glycerol 3-phosphate -> CoA + 1,2-diisoheptadecanoyl-sn-glycerol 3-phosphate  (cytosol_0)
   Genes: kb|g.1090.peg.1045

103. isoheptadecanoyl-Diacylglycerol kinase, EC 2.7.1.107
   ATP + 1,2-Diisoheptadecanoyl-sn-glycerol <-> ADP + 1,2-diisoheptadecanoyl-sn-glycerol 3-phosphate  (cytosol_0)
   Genes: kb|g.1090.peg.2067

104. isoheptadecanoyl-phosphatidate cytidylyltransferase, EC 2.7.7.41
   CTP + 1,2-diisoheptadecanoyl-sn-glycerol 3-phosphate <-> PPi + CDP-1,2-diisoheptadecanoylglycerol  (cytosol_0)
   Genes: kb|g.1090.peg.188

105. isoheptadecanoyl-CDPdiacylglycerol:sn-glycerol-3-phosphate 3-phosphatidyltransferase, EC 2.7.8.5
   Glycerol-3-phosphate + CDP-1,2-diisoheptadecanoylglycerol <-> CMP + Diisoheptadecanoylphosphatidylglycerophosphate  (cytosol_0)
   Genes: kb|g.1090.peg.1128

106. isoheptadecanoyl-Phosphatidylglycerophosphate phosphohydrolase, EC 3.1.3.27
   H2O + Diisoheptadecanoylphosphatidylglycerophosphate -> Phosphate + H+ + Diisoheptadecanoylphosphatidylglycerol  (cytosol_0)
   Genes: kb|g.1090.peg.317

107. isoheptadecanoyl-CDPdiacylglycerol-serine O-phosphatidyltransferase, EC 2.7.8.8
   L-Serine + CDP-1,2-diisoheptadecanoylglycerol -> CMP + H+ + Diisoheptadecanoylphosphatidylserine  (cytosol_0)
   Genes: unknown gene

108. isoheptadecanoyl-phosphatidylserine decarboxylase, EC 4.1.1.65
   2 H+ + Diisoheptadecanoylphosphatidylserine -> CO2 + Diisoheptadecanoylphosphatidylethanolamine  (cytosol_0)
   Genes: unknown gene

109. isoheptadecanoyl-glycerol-3-phosphate O-acyltransferase, EC 2.3.1.15
   Glycerol-3-phosphate + fa11coa -> CoA + 1-isoheptadecanoyl-sn-glycerol 3-phosphate  (cytosol_0)
   Genes: (kb|g.1090.peg.1928) and (kb|g.1090.peg.1986)

110. 4-methyl-3-oxo-hexanoyl-ACP:NADP+ oxidoreductase, EC 1.1.1.0
   NADPH + H+ + 4-methyl-3-oxo-hexanoyl-ACP <-> NADP + 4-methyl-3-hydroxy-hexanoyl-ACP  (cytosol_0)
   Genes: kb|g.1090.peg.307

111. 4-methyl-3-hydroxy-hexanoyl-ACP hydro-lyase, EC 4.2.1.0
   4-methyl-3-hydroxy-hexanoyl-ACP <-> H2O + 4-methyl-trans-hex-2-enoyl-ACP  (cytosol_0)
   Genes: kb|g.1090.peg.579

112. 4-methyl-trans-hex-2-enoyl-ACP:NAD+ oxidoreductase (A-specific), EC 1.3.1.0
   NADH + H+ + 4-methyl-trans-hex-2-enoyl-ACP -> NAD + 4-methyl-hexanoyl-ACP  (cytosol_0)
   Genes: unknown gene

113. 4-methyl-hexanoyl-ACP:malonyl-[acyl-carrier-protein] C-acyltransferase (decarboxylating), EC 2.3.1.0
   H+ + Malonyl-acyl-carrierprotein- + 4-methyl-hexanoyl-ACP -> CO2 + ACP + 6-methyl-3-oxo-octanoyl-ACP  (cytosol_0)
   Genes: (kb|g.1090.peg.536) and (kb|g.1090.peg.698)

114. 6-methyl-3-oxo-octanoyl-ACP:NADP+ oxidoreductase, EC 1.1.1.0
   NADPH + H+ + 6-methyl-3-oxo-octanoyl-ACP <-> NADP + 6-methyl-3-hydroxy-octanoyl-ACP  (cytosol_0)
   Genes: kb|g.1090.peg.307

115. 6-methyl-3-hydroxy-octanoyl-ACP hydro-lyase, EC 4.2.1.0
   6-methyl-3-hydroxy-octanoyl-ACP <-> H2O + 6-methyl-trans-oct-2-enoyl-ACP  (cytosol_0)
   Genes: kb|g.1090.peg.579

116. 6-methyl-trans-oct-2-enoyl-ACP:NAD+ oxidoreductase (A-specific), EC 1.3.1.0
   NADH + H+ + 6-methyl-trans-oct-2-enoyl-ACP -> NAD + 6-methyl-octanoyl-ACP  (cytosol_0)
   Genes: unknown gene

117. 6-methyl-octanoyl-ACP:malonyl-[acyl-carrier-protein] C-acyltransferase (decarboxylating), EC 2.3.1.0
   H+ + Malonyl-acyl-carrierprotein- + 6-methyl-octanoyl-ACP -> CO2 + ACP + 8-methyl-3-oxo-decanoyl-ACP  (cytosol_0)
   Genes: (kb|g.1090.peg.536) and (kb|g.1090.peg.698)

118. 8-methyl-3-oxo-decanoyl-ACP:NADP+ oxidoreductase, EC 1.1.1.0
   NADPH + H+ + 8-methyl-3-oxo-decanoyl-ACP <-> NADP + 8-methyl-3-hydroxy-decanoyl-ACP  (cytosol_0)
   Genes: kb|g.1090.peg.307

119. 8-methyl-3-hydroxy-decanoyl-ACP hydro-lyase, EC 4.2.1.0
   8-methyl-3-hydroxy-decanoyl-ACP <-> H2O + 8-methyl-trans-dec-2-enoyl-ACP  (cytosol_0)
   Genes: kb|g.1090.peg.579

120. 8-methyl-trans-dec-2-enoyl-ACP:NAD+ oxidoreductase (A-specific), EC 1.3.1.0
   NADH + H+ + 8-methyl-trans-dec-2-enoyl-ACP -> NAD + 8-methyl-decanoyl-ACP  (cytosol_0)
   Genes: unknown gene

121. 8-methyl-decanoyl-ACP:malonyl-[acyl-carrier-protein] C-acyltransferase (decarboxylating), EC 2.3.1.0
   H+ + Malonyl-acyl-carrierprotein- + 8-methyl-decanoyl-ACP -> CO2 + ACP + 10-methyl-3-oxo-dodecanoyl-ACP  (cytosol_0)
   Genes: (kb|g.1090.peg.536) and (kb|g.1090.peg.698)

122. 10-methyl-3-oxo-dodecanoyl-ACP:NADP+ oxidoreductase, EC 1.1.1.0
   NADPH + H+ + 10-methyl-3-oxo-dodecanoyl-ACP <-> NADP + 10-methyl-3-hydroxy-dodecanoyl-ACP  (cytosol_0)
   Genes: kb|g.1090.peg.307

123. 10-methyl-3-hydroxy-dodecanoyl-ACP hydro-lyase, EC 4.2.1.0
   10-methyl-3-hydroxy-dodecanoyl-ACP <-> H2O + 10-methyl-trans-dodec-2-enoyl-ACP  (cytosol_0)
   Genes: kb|g.1090.peg.579

124. 10-methyl-trans-dodec-2-enoyl-ACP:NAD+ oxidoreductase (A-specific), EC 1.3.1.0
   NADH + H+ + 10-methyl-trans-dodec-2-enoyl-ACP -> NAD + 10-methyl-dodecanoyl-ACP  (cytosol_0)
   Genes: unknown gene

125. 10-methyl-dodecanoyl-ACP:malonyl-[acyl-carrier-protein] C-acyltransferase (decarboxylating), EC 2.3.1.0
   H+ + Malonyl-acyl-carrierprotein- + 10-methyl-dodecanoyl-ACP -> CO2 + ACP + 12-methyl-3-oxo-tetra-decanoyl-ACP  (cytosol_0)
   Genes: (kb|g.1090.peg.536) and (kb|g.1090.peg.698)

126. 12-methyl-3-oxo-tetra-decanoyl-ACP:NADP+ oxidoreductase, EC 1.1.1.0
   NADPH + H+ + 12-methyl-3-oxo-tetra-decanoyl-ACP <-> NADP + 12-methyl-3-hydroxy-tetra-decanoyl-ACP  (cytosol_0)
   Genes: kb|g.1090.peg.307

127. 12-methyl-3-hydroxy-tetra-decanoyl-ACP hydro-lyase, EC 4.2.1.0
   12-methyl-3-hydroxy-tetra-decanoyl-ACP <-> H2O + 12-methyl-trans-tetra-dec-2-enoyl-ACP  (cytosol_0)
   Genes: kb|g.1090.peg.579

128. 12-methyl-trans-tetra-dec-2-enoyl-ACP:NAD+ oxidoreductase (A-specific), EC 1.3.1.0
   NADH + H+ + 12-methyl-trans-tetra-dec-2-enoyl-ACP -> NAD + 12-methyl-tetra-decanoyl-ACP  (cytosol_0)
   Genes: unknown gene

129. 12-methyl-tetra-decanoyl-ACP:malonyl-[acyl-carrier-protein] C-acyltransferase (decarboxylating), EC 2.3.1.0
   H+ + Malonyl-acyl-carrierprotein- + 12-methyl-tetra-decanoyl-ACP -> CO2 + ACP + 14-methyl-3-oxo-hexa-decanoyl-ACP  (cytosol_0)
   Genes: (kb|g.1090.peg.536) and (kb|g.1090.peg.698)

130. 14-methyl-3-oxo-hexa-decanoyl-ACP:NADP+ oxidoreductase, EC 1.1.1.0
   NADPH + H+ + 14-methyl-3-oxo-hexa-decanoyl-ACP <-> NADP + 14-methyl-3-hydroxy-hexa-decanoyl-ACP  (cytosol_0)
   Genes: kb|g.1090.peg.307

131. 14-methyl-3-hydroxy-hexa-decanoyl-ACP hydro-lyase, EC 4.2.1.0
   14-methyl-3-hydroxy-hexa-decanoyl-ACP <-> H2O + 14-methyl-trans-hexa-dec-2-enoyl-ACP  (cytosol_0)
   Genes: kb|g.1090.peg.579

132. 14-methyl-trans-hexa-dec-2-enoyl-ACP:NAD+ oxidoreductase (A-specific), EC 1.3.1.0
   NADH + H+ + 14-methyl-trans-hexa-dec-2-enoyl-ACP -> NAD + 14-methyl-hexa-decanoyl-ACP  (cytosol_0)
   Genes: unknown gene

133. 5-methyl-3-oxo-hexanoyl-ACP:NADP+ oxidoreductase, EC 1.1.1.0
   NADPH + H+ + 5-methyl-3-oxo-hexanoyl-ACP <-> NADP + 5-methyl-3-hydroxy-hexanoyl-ACP  (cytosol_0)
   Genes: kb|g.1090.peg.307

134. 5-methyl-3-hydroxy-hexanoyl-ACP hydro-lyase, EC 4.2.1.0
   5-methyl-3-hydroxy-hexanoyl-ACP <-> H2O + 5-methyl-trans-hex-2-enoyl-ACP  (cytosol_0)
   Genes: kb|g.1090.peg.579

135. 5-methyl-trans-hex-2-enoyl-ACP:NAD+ oxidoreductase (A-specific), EC 1.3.1.0
   NADH + H+ + 5-methyl-trans-hex-2-enoyl-ACP -> NAD + 5-methyl-hexanoyl-ACP  (cytosol_0)
   Genes: unknown gene

136. 5-methyl-hexanoyl-ACP:malonyl-[acyl-carrier-protein] C-acyltransferase (decarboxylating), EC 2.3.1.0
   H+ + Malonyl-acyl-carrierprotein- + 5-methyl-hexanoyl-ACP -> CO2 + ACP + 7-methyl-3-oxo-octanoyl-ACP  (cytosol_0)
   Genes: (kb|g.1090.peg.536) and (kb|g.1090.peg.698)

137. 7-methyl-3-oxo-octanoyl-ACP:NADP+ oxidoreductase, EC 1.1.1.0
   NADPH + H+ + 7-methyl-3-oxo-octanoyl-ACP <-> NADP + 7-methyl-3-hydroxy-octanoyl-ACP  (cytosol_0)
   Genes: kb|g.1090.peg.307

138. 7-methyl-3-hydroxy-octanoyl-ACP hydro-lyase, EC 4.2.1.0
   7-methyl-3-hydroxy-octanoyl-ACP <-> H2O + 7-methyl-trans-oct-2-enoyl-ACP  (cytosol_0)
   Genes: kb|g.1090.peg.579

139. 7-methyl-trans-oct-2-enoyl-ACP:NAD+ oxidoreductase (A-specific), EC 1.3.1.0
   NADH + H+ + 7-methyl-trans-oct-2-enoyl-ACP -> NAD + 7-methyl-octanoyl-ACP  (cytosol_0)
   Genes: unknown gene

140. 7-methyl-octanoyl-ACP:malonyl-[acyl-carrier-protein] C-acyltransferase (decarboxylating), EC 2.3.1.0
   H+ + Malonyl-acyl-carrierprotein- + 7-methyl-octanoyl-ACP -> CO2 + ACP + 9-methyl-3-oxo-decanoyl-ACP  (cytosol_0)
   Genes: (kb|g.1090.peg.536) and (kb|g.1090.peg.698)